D-Alanine metabolism in Vibrio cholerae serotype O1 (strain ATCC 39541 / Ogawa 395 / O395)
Subsystem of Path2Models BMID000000141878, a genome-scale metabolic model of Vibrio cholerae serotype O1 (strain ATCC 39541 / Ogawa 395 / O395). It holds 2 reactions and 6 genes.
The model assigns no subsystems; reactions are grouped by the KEGG pathway of their KEGG reaction, so a group may be only a fragment of its pathway. Arrows are two-way because the pipeline did not curate directions.

reaction | equation | compartment | EC | gene rule | PMID
D-alanine:D-alanine ligase (ADP-forming) | H(+) + D-alanyl-D-alanine + ADP + phosphate <-> 2 D-alanine zwitterion + ATP | intracellular | 6.3.2.4 | VC0395_0515 or MetaCyc_GI4W_3378_MONOMER | -
alanine racemase | D-alanine zwitterion <-> L-alanine zwitterion | intracellular | 5.1.1.1 | VC0395_A0930 or VC0395_A2783 or MetaCyc_GI4W_1020_MONOMER or MetaCyc_GI4W_2786_MONOMER | -

Genes: VC0395_0515, MetaCyc_GI4W_3378_MONOMER, VC0395_A0930, VC0395_A2783, MetaCyc_GI4W_1020_MONOMER, MetaCyc_GI4W_2786_MONOMER